Methionine and cysteine metabolism in Streptococcus agalactiae GB00202
Subsystem of AGORA2 Streptococcus agalactiae GB00202, a genome-scale metabolic model of Streptococcus agalactiae GB00202, version 2.01. It holds 23 reactions and 28 genes.

- Acetyl-CoA + L-homoserine ⇌ O-Acetyl-L-homoserine + CoA in the cytosol. homoserine O-trans-acetylase (EC 2.3.1.31), no gene assigned.
- O-Acetyl-L-homoserine + Reduced thioredoxin + thiosulfate(2-) ⇌ Acetate + H+ + L-homocysteine + Sulfite + Oxidized thioredoxin in the cytosol. O-Acetyl-L-homoserine acetate-lyase (EC 2.5.1.49), no gene assigned.
- O-Acetyl-L-serine + Reduced thioredoxin + thiosulfate(2-) ⇌ Acetate + L-cysteine + H+ + Sulfite + Oxidized thioredoxin in the cytosol. cysteine synthase (Thiosulfate) (EC 2.5.1.47), encoded by SAG0315_RS118450.
- L-cysteine + H2O → Hydrogen sulfide + Ammonium + Pyruvate in the cytosol. Cysteine Desulfhydrase (EC 4.4.1.1), encoded by WP_000568316.1 or SAG0315_RS119460.
- O-Acetyl-L-serine + Hydrogen sulfide → Acetate + L-cysteine + H+ in the cytosol. cysteine synthase (EC 2.5.1.47), encoded by 1154906.3.411_5.peg.
- 3-Sulfolactate ⇌ H+ + Pyruvate + Sulfite in the cytosol. 3-sulfolactate bisulfite-lyase, encoded by gloA [WP_001116199.1] or SAG0315_RS114820.
- 3-mercaptopyruvate + Sulfite → Pyruvate + thiosulfate(2-) in the cytosol. 3-Mercaptopyruvate:Cyanide Sulfurtransferase (EC 2.8.1.2), encoded by SAG0315_RS115265.
- L-Methionine Sulfoxide + Reduced thioredoxin ⇌ H2O + L-methionine + Oxidized thioredoxin in the cytosol. L-methionine-S-oxide reductase, reversible (EC 1.8.4.13, 1.8.4.14), encoded by SAG0315_RS114695.
- ATP + H2O + L-methionine → S-Adenosyl-L-methionine + phosphate + Diphosphate in the cytosol. Methionine Adenosyltransferase (EC 2.5.1.6), encoded by SAG0315_RS112725.
- 5 Methyltetrahydropteroyltri L glutamate + S-Adenosyl-L-homocysteine + H+ ⇌ S-Adenosyl-L-methionine + Tetrahydropteroyltri L glutamate in the cytosol. Methyltransferase (EC 2.1.1.-), encoded by WP_000241559.1 or SAG0315_RS120020.
- 3 S-Adenosyl-L-methionine ⇌ 3 5-Methylthioadenosine + 4 H+ + Nicotianamine in the cytosol. S-adenosyl-L-methionine:S-adenosyl-L-methionine 3-amino-3-carboxypropyltransferase, encoded by SAG0315_RS118450.
- S-Adenosyl-L-methionine + L-homocysteine → S-Adenosyl-L-homocysteine + H+ + L-methionine in the cytosol. homocysteine S-methyltransferase (EC 2.1.1.10), encoded by 1154906.3.348.peg.
- S-Adenosyl-L-homocysteine + H2O ⇌ Adenosine + L-homocysteine in the cytosol. Adenosylhomocysteinase (EC 3.3.1.1), encoded by WP_000128173.1 or SAG0315_RS117880 or WP_000158740.1.
- L-homocysteine + L-serine → L-cystathionine + H2O in the cytosol. Cystathionine Beta-Synthase (EC 4.2.1.22), encoded by 1154906.3.411_5.peg.
- L-homocysteine + S-Methyl-L-methionine → H+ + 2 L-methionine in the cytosol. Homocysteine Methyltransferase (EC 2.1.1.10), encoded by WP_000532326.1 or SAG0315_RS118725.
- 5-Methyltetrahydrofolate + L-homocysteine ⇌ H+ + L-methionine + 5,6,7,8-Tetrahydrofolate in the cytosol. 5-MethyltetrahydrofolateL-homocysteine S-methyltransferase (EC 2.1.1.13), no gene assigned.
- 5 Methyltetrahydropteroyltri L glutamate + L-homocysteine → L-methionine + Tetrahydropteroyltri L glutamate in the cytosol. 5 methyltetrahydropteroyltriglutamate homocysteine S methyltransferase (EC 2.1.1.14), encoded by 1154906.3.95_18.peg.
- S-Adenosyl-L-homocysteine + H2O ⇌ Adenine + S-Ribosyl-L-homocysteine in the cytosol. S-adenosylhomocysteine nucleosidase reversible (EC 3.2.2.9), encoded by SAG0315_RS120410 and SAG0315_RS120410.
- S-Ribosyl-L-homocysteine → 4,5-dihydroxy-2,3-pentanedione + L-homocysteine in the cytosol. S-ribosylhomocysteine cleavage enzyme (EC 4.4.1.21), encoded by SAG0315_RS111335 or WP_000159885.1.
- 3-Mercaptolactate + NAD+ ⇌ H+ + 3-mercaptopyruvate + NADH in the cytosol. 3-Mercaptolactate:NAD+ Oxidoreductase (EC 1.1.1.27), encoded by SAG0315_RS114945 or QOR44_RS04470 [WP_000127487.1] or WP_000197055.1 or SAG0315_RS113205.
- hydrogen cyanide + 3-mercaptopyruvate → H+ + Pyruvate + thiocyanate in the cytosol. 3-Mercaptopyruvate Sulfurtransferase (EC 2.8.1.2), encoded by SAG0315_RS115265.
- Acetyl-CoA + L-serine → O-Acetyl-L-serine + CoA in the cytosol. Serine acetyltransferase (EC 2.3.1.30), encoded by 1154906.3.1253_1.peg.
- L-serine → Ammonium + Pyruvate in the cytosol. L-Serine Ammonia-Lyase Ec:4.3.1.17, encoded by SAG0315_RS117240 and SAG0315_RS117245.